methanol oxidation to formaldehyde IV in an organism or community that the file does not name
Subsystem of B_wexlerae (DriesClose/Validation-PaRMMoSaHN), a genome-scale metabolic model of an organism or community that the file does not name. It holds 3 reactions and 1 gene.

1. hydrogen-peroxide:hydrogen-peroxide oxidoreductase (rxn00006_c0), EC 1.11.1.6, 1.11.1.21
   2 H2O2 -> 2 H2O + O2  (cytosol)
   Genes: KMAKEL_02865
   KEGG R00009; MetaNetX MNXR96455

2. methanol:hydrogen-peroxide oxidoreductase (rxn00427_c0), EC 1.11.1.6, 1.11.1.21
   H2O2 + Methanol -> 2 H2O + Formaldehyde  (cytosol)
   Genes: KMAKEL_02865
   KEGG R00602; MetaNetX MNXR103159

3. Hydorogen-peroxide:hydrogen-peroxide oxidoreductase (rxn11962_c0), EC 1.11.1.6, 1.11.1.21
   4 O2 + 2 3-Hydroxyanthranilate -> 2 H+ + 2 H2O2 + 2 O2- + Cinnavalininate  (cytosol)
   Genes: KMAKEL_02865